One subsystem of pputida_growth_product_cost (HamedRst/GEM-engine), a genome-scale metabolic model of Pseudomonas putida KT2440: 4 reactions and 4 genes.
The model file names no subsystems; reactions are grouped by the subsystem or pathway that their identifiers have in BiGG, VMH, KEGG or MetaCyc, so a group may be only a fragment of its pathway.

- aldehydo-D-galacturonate + H2O + NAD(1-) ⇌ galactarate(2-) + 2 hydron + NADH(2-) in the cytosol. galacturonate dehydrogenase (EC 1.1.1.203), encoded by udh [PP_1171].
- 2,5-didehydro-D-gluconate + hydron + NADPH(4-) → 2-dehydro-D-gluconate + NADP(3-) in the cytosol. 2 5 diketo D gluconate reductase, encoded by dkgB [PP_2368].
- 2,5-dioxopentanoate + H2O + NADP(3-) ⇌ 2-oxoglutarate(2-) + 2 hydron + NADPH(4-) in the cytosol. ketoglutarate semialdehyde dehydrogenase (EC 1.2.1.26), encoded by PP_3602 or PP_1256.
- D-glucopyranuronate + H2O + NAD(1-) ⇌ D-glucarate(2-) + 2 hydron + NADH(2-) in the cytosol. glucoronate dehydrogenase (EC 1.1.1.203), encoded by udh [PP_1171].

Genes: dkgB, PP_3602, PP_1256, udh

Subsystem: Alternate Carbon, Ascorbate and Aldarate Metabolism